One subsystem of AGORA2 Enterococcus faecalis TX0855, a genome-scale metabolic model of Enterococcus faecalis TX0855, version 2.01: 5 reactions and 8 genes.

1. 8-amino-7-oxononanoate synthase, EC 2.3.1.47
   L-alanine + H+ + Pimeloyl-CoA <-> 8-Amino-7-oxononanoate + CO2 + CoA  (cytosol)

2. adenosylmethionine-8-amino-7-oxononanoate transaminase, EC 2.6.1.62
   8-Amino-7-oxononanoate + S-Adenosyl-L-methionine <-> S-Adenosyl-4-methylthio-2-oxobutanoate + 7,8-Diaminononanoate  (cytosol)
   Genes: 749511.3.2187.peg

3. Biotin-amide amidohydrolase
   Biotin amide + H2O <-> Biotin + Ammonium  (cytosol)
   Genes: HMPREF9514_RS05535 or HMPREF9514_RS15270

4. biotin-carboxyl-carrier-protein:carbon-dioxide ligase (ADP-forming)
   Holocarboxylase (biotin covalent bound to Lys residue of apoC) + ATP + Bicarbonate -> ADP + Carboxybiotin-carboxyl-carrier protein + H+ + phosphate  (cytosol)
   Genes: (HMPREF9514_RS07765 and HMPREF9514_RS15510 and unknown gene and HMPREF9514_RS07775) or (WP_002394696.1 or WP_002403147.1)

5. Biotinidase (Biotin), EC 3.5.1.12
   Biocytin + H2O -> Biotin + L-lysine  (cytosol)
   Genes: HMPREF9514_RS15270 or HMPREF9514_RS05535

Genes: 749511.3.2187.peg, HMPREF9514_RS05535, HMPREF9514_RS15270, HMPREF9514_RS07765, HMPREF9514_RS15510, HMPREF9514_RS07775, WP_002394696.1, WP_002403147.1

Subsystem: Biotin metabolism